1496.6008 (emmamglass/ProbioticsAndWomensHealth): Thiamine metabolism
Organism: Clostridioides difficile
9 reactions and 16 genes.
The model file names no subsystems; reactions are grouped by the subsystem or pathway that their identifiers have in BiGG, VMH, KEGG or MetaCyc, so a group may be only a fragment of its pathway.
The model names genes by KEGG entries, such as cdf:CD630_16000. These are probably homologs, not this organism's own genes.

1. Hydroxyethylthiazole Kinase (rxn31983_c), EC 2.7.1.50
   4-Methyl-5--2-hydroxyethyl-thiazole + ATP ⇌ ADP + H+ + 4-Methyl-5--2-phosphoethyl-thiazole  (cytosol)
   Genes: cdf:CD630_16000 or bmet:BMMGA3_07545 or beo:BEH_07000

2. Tmp-Ppase (rxn29006_c), EC 2.5.1.3
   4-Methyl-5--2-phosphoethyl-thiazole + 4-Amino-2-methyl-5-diphosphomethylpyrimidine + H+ ⇌ PPi + Thiamine phosphate  (cytosol)
   Genes: cdf:CD630_17060 or pbj:VN24_01925 or cdf:CD630_16010

3. Rxnqt-4191.D (rxn33098_c), EC 3.1.3.-, 3.1.3.100, 3.1.3.2
   Thiamine phosphate + H2O → Thiamin + Phosphate + H+  (cytosol)
   Genes: ddh:Desde_2778 or llm:llmg_1854 or cdf:CD630_25760 or pdc:CDIF630_03668 or psuu:Psuf_007680

4. Thiamine Pyrophosphokinase (rxn32226_c), EC 2.7.6.2
   ATP + Thiamin ⇌ AMP + TPP + H+  (cytosol)
   Genes: jpo:G7058_02120 or cdf:CD630_25740

5. Thiamin Diphosphate Phosphohydrolase (rxn31790_c), EC 3.6.1.15
   H2O + TPP ⇌ Phosphate + H+ + Thiamine phosphate  (cytosol)
   Genes: ddh:Desde_2778 or cdf:CD630_25760 or pdc:CDIF630_03668 or psuu:Psuf_007680

6. 2-(2-carboxy-4-methylthiazol-5-yl)ethyl phosphate isomerase (rxn16823_c), EC 5.3.99.10
   (2R,5Z)-4-methyl-5-[2-(phosphonatooxy)ethylidene]-2,5-dihydro-1,3-thiazole-2-carboxylate → 2-(2-Carboxy-4-methylthiazol-5-yl)ethyl phosphate  (cytosol)
   Genes: bthi:BTK_04255

7. Hydroxymethylpyrimidine Kinase (Phosphorylating) (rxn28046_c), EC 2.7.1.49
   Toxopyrimidine + ATP ⇌ ADP + H+ + 4-Amino-5-phosphomethyl-2-methylpyrimidine  (cytosol)
   Genes: cdf:CD630_15990

8. Hydroxymethylpyrimidine Phosphokinase (rxn28109_c), EC 2.7.4.7
   4-Amino-5-phosphomethyl-2-methylpyrimidine + ATP ⇌ ADP + 4-Amino-2-methyl-5-diphosphomethylpyrimidine  (cytosol)
   Genes: cdf:CD630_15990

9. 1-Deoxy-D-Xylulose-5-Phosphate Synthase (rxn27845_c), EC 2.2.1.7
   Pyruvate + H+ + Glyceraldehyde3-phosphate → CO2 + 1-deoxy-D-xylulose5-phosphate  (cytosol)
   Genes: cdf:CD630_12070